Path2Models BMID000000140781: Brassinosteroid biosynthesis
Organism: Desulfobacterium autotrophicum (strain ATCC 43914 / DSM 3382 / HRM2)
1 reaction and 1 gene.
The model assigns no subsystems; reactions are grouped by the KEGG pathway of their KEGG reaction, so a group may be only a fragment of its pathway. Arrows are two-way because the pipeline did not curate directions.

1. 3-beta-hydroxysteroid dehydrogenase (MNXR17287_i), EC 1.1.1.-, 1.1.1.145
   H(+) + NADH(2-) + campest-4-en-3-one ⇌ campest-4-en-3beta-ol + NAD(+)  (intracellular)
   Genes: MetaCyc_GHLR_3275_MONOMER
   KEGG R07428